One subsystem of Path2Models BMID000000140748, a genome-scale metabolic model of Burkholderia pseudomallei MSHR346: 2 reactions and 1 gene.
The model assigns no subsystems; reactions are grouped by the KEGG pathway of their KEGG reaction, so a group may be only a fragment of its pathway. Arrows are two-way because the pipeline did not curate directions.

- H2O + MNXM9280 ⇌ N-acetyl-D-galactosamine + MNXM9325 in the intracellular. R07809_c (EC 3.2.1.52), encoded by GBP346_A0467.
- H2O + MNXM7904 ⇌ N-acetyl-D-galactosamine + MNXM9325 in the intracellular. R07810_c (EC 3.2.1.52), encoded by GBP346_A0467.

Subsystem: Glycosaminoglycan degradation